One subsystem of Lactobacillus plantarum strain RI-208 (Tjmoutinho/Lactobacillus), a genome-scale metabolic model of Lactiplantibacillus plantarum: 4 reactions and 6 genes.
The model file names no subsystems; reactions are grouped by the subsystem or pathway that their identifiers have in BiGG, VMH, KEGG or MetaCyc, so a group may be only a fragment of its pathway.

- Palmitoyl-CoA + Retinol <-> CoA + Retinol palmitate in the cytosol. Palmitoyl-CoA:retinol O-acyltransferase (EC 2.3.1.76), encoded by 1590_._364_._peg_._1251.
- Retinol + Acyl-CoA <-> CoA + H+ + Retinyl ester in the cytosol. Acyl-CoA:retinol O-acyltransferase (EC 2.3.1.76), encoded by 1590_._364_._peg_._1251.
- NAD + Retinol <-> NADH + H+ + Retinal in the cytosol. Retinol:NAD+ oxidoreductase (EC 1.1.1.1, 1.1.1.105), encoded by 1590_._364_._peg_._141 or 1590_._364_._peg_._1651 or 1590_._364_._peg_._1952 or 1590_._364_._peg_._2426 or 1590_._364_._peg_._2817.
- Palmitoyl-CoA + 11-cis-Retinol <-> CoA + 11-cis-Retinyl palmitate in the cytosol. Palmitoyl-CoA:retinol O-acyltransferase (EC 2.3.1.76), encoded by 1590_._364_._peg_._1251.

Subsystem: Retinol metabolism